NM10 (wtscott31/megasphaera-mjr8396c-gem): (5Z)-dodecenoate biosynthesis II
Organism: an organism or community that the file does not name
60 reactions and 3 genes.

- H+ + NADH + But-2-enoyl-[acyl-carrier protein] → NAD + Butyryl-ACP in the cytosol. Butyryl-[acyl-carrier protein]:malonyl-CoA C-acyltransferase(decarboxylating, oxoacyl- and enoyl-reducing) (EC 2.3.1.85, 2.3.1.86), no gene assigned.
- H+ + Butyryl-ACP + Malonyl-acyl-carrierprotein- → CO2 + 3-Oxohexanoyl-[acp] + ACP in the cytosol. butyryl-[acyl-carrier protein]:malonyl-[acyl-carrier-protein] C-acyltransferase (decarboxylating) (EC 2.3.1.179, 2.3.1.41), encoded by APHY01000030_1_13 or APHY01000030_1_16 or APHY01000030_1_18.
- NADP + D-3-Hydroxyhexanoyl-[acp] ⇌ H+ + NADPH + 3-Oxohexanoyl-[acp] in the cytosol. (3R)-3-Hydroxyhexanoyl-[acyl-carrier-protein]:NADP+ oxidoreductase (EC 1.1.1.100), encoded by APHY01000030_1_16.
- H+ + NADH + (2E)-Dodecenoyl-[acp] → NAD + Dodecanoyl-ACP in the cytosol. Dodecanoyl-[acyl-carrier protein]:malonyl-CoA C-acyltransferase(decarboxylating, oxoacyl- and enoyl-reducing) (EC 2.3.1.85, 2.3.1.86), no gene assigned.
- H+ + Dodecanoyl-ACP + Malonyl-acyl-carrierprotein- → CO2 + 3-oxotetradecanoyl-acp + ACP in the cytosol. dodecanoyl-[acyl-carrier-protein]:malonyl-[acyl-carrier-protein] C-acyltransferase (decarboxylating) (EC 2.3.1.179, 2.3.1.41), encoded by APHY01000030_1_13 or APHY01000030_1_16 or APHY01000030_1_18.
- NADP + HMA ⇌ H+ + NADPH + 3-oxotetradecanoyl-acp in the cytosol. (3R)-3-Hydroxytetradecanoyl-[acyl-carrier-protein]:NADP+ oxidoreductase (EC 1.1.1.100), encoded by APHY01000030_1_16.
- D-3-Hydroxyhexanoyl-[acp] ⇌ H2O + (2E)-Hexenoyl-[acp] in the cytosol. (3R)-3-Hydroxybutanoyl-[acyl-carrier-protein] hydro-lyase (EC 2.3.1.85, 2.3.1.86), encoded by APHY01000030_1_16.
- H+ + NADH + (2E)-Hexenoyl-[acp] → NAD + Hexanoyl-ACP in the cytosol. Hexanoyl-[acyl-carrier protein]:malonyl-CoA C-acyltransferase(decarboxylating, oxoacyl- and enoyl-reducing) (EC 2.3.1.85, 2.3.1.86), no gene assigned.
- H+ + Hexanoyl-ACP + Malonyl-acyl-carrierprotein- → CO2 + 3-oxooctanoyl-acp + ACP in the cytosol. hexanoyl-[acyl-carrier protein]:malonyl-[acyl-carrier-protein] C-acyltransferase (decarboxylating) (EC 2.3.1.179, 2.3.1.41), encoded by APHY01000030_1_13 or APHY01000030_1_16 or APHY01000030_1_18.
- NADP + (R)-3-Hydroxyoctanoyl-[acyl-carrier protein] ⇌ H+ + NADPH + 3-oxooctanoyl-acp in the cytosol. (3R)-3-Hydroxyoctanoyl-[acyl-carrier-protein]:NADP+ oxidoreductase (EC 1.1.1.100), encoded by APHY01000030_1_16.
- R-3-hydroxypalmitoyl-acyl-carrierprotein- ⇌ H2O + (2E)-Hexadecenoyl-[acp] in the cytosol. (3R)-3-Hydroxypalmitoyl-[acyl-carrier-protein] hydro-lyase (EC 2.3.1.85, 2.3.1.86), encoded by APHY01000030_1_16.
- H+ + NADH + (2E)-Hexadecenoyl-[acp] → NAD + hexadecanoyl-acp in the cytosol. Hexadecanoyl-[acyl-carrier protein]:malonyl-CoA C-acyltransferase(decarboxylating, oxoacyl- and enoyl-reducing) (EC 2.3.1.85, 2.3.1.86), no gene assigned.
- (R)-3-Hydroxyoctanoyl-[acyl-carrier protein] → H2O + (2E)-Octenoyl-[acp] in the cytosol. (3R)-3-Hydroxybutanoyl-[acyl-carrier-protein] hydro-lyase (EC 2.3.1.85, 2.3.1.86), encoded by APHY01000030_1_16.
- H+ + NADH + (2E)-Octenoyl-[acp] → NAD + Octanoyl-ACP in the cytosol. Octanoyl-[acyl-carrier protein]:malonyl-CoA C-acyltransferase(decarboxylating, oxoacyl- and enoyl-reducing) (EC 2.3.1.85, 2.3.1.86), no gene assigned.
- H+ + Octanoyl-ACP + Malonyl-acyl-carrierprotein- → CO2 + 3-oxodecanoyl-acp + ACP in the cytosol. Octanoyl-[acyl-carrier protein]:malonyl-[acyl-carrier-protein] C-acyltransferase (decarboxylating) (EC 2.3.1.179, 2.3.1.41), encoded by APHY01000030_1_13 or APHY01000030_1_16 or APHY01000030_1_18.
- H+ + NADPH + 3-oxodecanoyl-acp → NADP + (R)-3-Hydroxydecanoyl-[acyl-carrier protein] in the cytosol. (3R)-3-Hydroxydecanoyl-[acyl-carrier-protein]:NADP+ oxidoreductase (EC 1.1.1.100), encoded by APHY01000030_1_16.
- (R)-3-Hydroxydecanoyl-[acyl-carrier protein] ⇌ H2O + (2E)-Decenoyl-[acp] in the cytosol. (3R)-3-Hydroxybutanoyl-[acyl-carrier-protein] hydro-lyase (EC 2.3.1.85, 2.3.1.86), encoded by APHY01000030_1_16.
- H+ + NADH + (2E)-Decenoyl-[acp] → NAD + Decanoyl-ACP in the cytosol. Decanoyl-[acyl-carrier protein]:malonyl-CoA C-acyltransferase(decarboxylating, oxoacyl- and enoyl-reducing) (EC 2.3.1.85, 2.3.1.86), no gene assigned.
- H+ + Decanoyl-ACP + Malonyl-acyl-carrierprotein- → CO2 + 3-oxododecanoyl-acp + ACP in the cytosol. Decanoyl-[acyl-carrier protein]:malonyl-[acyl-carrier-protein] C-acyltransferase (decarboxylating) (EC 2.3.1.179, 2.3.1.41), encoded by APHY01000030_1_13 or APHY01000030_1_16 or APHY01000030_1_18.
- NADP + D-3-Hydroxydodecanoyl-[acp] ⇌ H+ + NADPH + 3-oxododecanoyl-acp in the cytosol. (3R)-3-Hydroxydodecanoyl-[acyl-carrier-protein]:NADP+ oxidoreductase (EC 1.1.1.100), encoded by APHY01000030_1_16.
- HMA ⇌ H2O + (2E)-Tetradecenoyl-[acp] in the cytosol. (3R)-3-Hydroxypalmitoyl-[acyl-carrier-protein] hydro-lyase (EC 2.3.1.85, 2.3.1.86), encoded by APHY01000030_1_16.
- H+ + NADH + (2E)-Tetradecenoyl-[acp] → NAD + Myristoyl-ACP in the cytosol. Tetradecanoyl-[acyl-carrier protein]:malonyl-CoA C-acyltransferase(decarboxylating, oxoacyl- and enoyl-reducing) (EC 2.3.1.85, 2.3.1.86), no gene assigned.
- H+ + Myristoyl-ACP + Malonyl-acyl-carrierprotein- → CO2 + 3-oxohexadecanoyl-acp + ACP in the cytosol. Tetradecanoyl-[acyl-carrier protein]:malonyl-[acyl-carrier-protein] C-acyltransferase (decarboxylating) (EC 2.3.1.179, 2.3.1.41), encoded by APHY01000030_1_13 or APHY01000030_1_16 or APHY01000030_1_18.
- NADP + R-3-hydroxypalmitoyl-acyl-carrierprotein- ⇌ H+ + NADPH + 3-oxohexadecanoyl-acp in the cytosol. (3R)-3-Hydroxypalmitoyl-[acyl-carrier-protein]:NADP+ oxidoreductase (EC 1.1.1.100), encoded by APHY01000030_1_16.
- NADP + (R)-3-Hydroxybutanoyl-[acyl-carrier protein] ⇌ H+ + NADPH + Acetoacetyl-ACP in the cytosol. (3R)-3-Hydroxybutanoyl-[acyl-carrier protein]:NADP+ oxidoreductase (EC 1.1.1.100), encoded by APHY01000030_1_16.
- H+ + Malonyl-acyl-carrierprotein- + Acetyl-ACP → CO2 + Acetoacetyl-ACP + ACP in the cytosol. Acyl-[acyl-carrier-protein]:malonyl-[acyl-carrier-protein] C-acyltransferase (decarboxylating) (EC 2.3.1.179, 2.3.1.41), encoded by APHY01000030_1_13 or APHY01000030_1_16 or APHY01000030_1_18.
- H+ + NADPH + 4-methyl-3-oxo-hexanoyl-ACP ⇌ NADP + 4-methyl-3-hydroxy-hexanoyl-ACP in the cytosol. 4-methyl-3-oxo-hexanoyl-ACP:NADP+ oxidoreductase (EC 1.1.1.100), encoded by APHY01000030_1_16.
- H+ + NADPH + 6-methyl-3-oxo-octanoyl-ACP ⇌ NADP + 6-methyl-3-hydroxy-octanoyl-ACP in the cytosol. 6-methyl-3-oxo-octanoyl-ACP:NADP+ oxidoreductase (EC 1.1.1.100), encoded by APHY01000030_1_16.
- H+ + NADPH + 8-methyl-3-oxo-decanoyl-ACP ⇌ NADP + 8-methyl-3-hydroxy-decanoyl-ACP in the cytosol. 8-methyl-3-oxo-decanoyl-ACP:NADP+ oxidoreductase (EC 1.1.1.100), encoded by APHY01000030_1_16.
- H+ + NADPH + 10-methyl-3-oxo-dodecanoyl-ACP ⇌ NADP + 10-methyl-3-hydroxy-dodecanoyl-ACP in the cytosol. 10-methyl-3-oxo-dodecanoyl-ACP:NADP+ oxidoreductase (EC 1.1.1.100), encoded by APHY01000030_1_16.
- H+ + NADPH + 12-methyl-3-oxo-tetra-decanoyl-ACP ⇌ NADP + 12-methyl-3-hydroxy-tetra-decanoyl-ACP in the cytosol. 12-methyl-3-oxo-tetra-decanoyl-ACP:NADP+ oxidoreductase (EC 1.1.1.100), encoded by APHY01000030_1_16.
- H+ + NADPH + 14-methyl-3-oxo-hexa-decanoyl-ACP ⇌ NADP + 14-methyl-3-hydroxy-hexa-decanoyl-ACP in the cytosol. 14-methyl-3-oxo-hexa-decanoyl-ACP:NADP+ oxidoreductase (EC 1.1.1.100), encoded by APHY01000030_1_16.
- H+ + NADPH + 5-methyl-3-oxo-hexanoyl-ACP ⇌ NADP + 5-methyl-3-hydroxy-hexanoyl-ACP in the cytosol. 5-methyl-3-oxo-hexanoyl-ACP:NADP+ oxidoreductase (EC 1.1.1.100), encoded by APHY01000030_1_16.
- H+ + NADPH + 7-methyl-3-oxo-octanoyl-ACP ⇌ NADP + 7-methyl-3-hydroxy-octanoyl-ACP in the cytosol. 7-methyl-3-oxo-octanoyl-ACP:NADP+ oxidoreductase (EC 1.1.1.100), encoded by APHY01000030_1_16.
- H+ + NADPH + 9-methyl-3-oxo-decanoyl-ACP ⇌ NADP + 9-methyl-3-hydroxy-decanoyl-ACP in the cytosol. 9-methyl-3-oxo-decanoyl-ACP:NADP+ oxidoreductase (EC 1.1.1.100), encoded by APHY01000030_1_16.
- H+ + NADPH + 11-methyl-3-oxo-dodecanoyl-ACP ⇌ NADP + 11-methyl-3-hydroxy-dodecanoyl-ACP in the cytosol. 11-methyl-3-oxo-dodecanoyl-ACP:NADP+ oxidoreductase (EC 1.1.1.100), encoded by APHY01000030_1_16.
- H+ + NADPH + 13-methyl-3-oxo-tetra-decanoyl-ACP ⇌ NADP + 13-methyl-3-hydroxy-tetra-decanoyl-ACP in the cytosol. 13-methyl-3-oxo-tetra-decanoyl-ACP:NADP+ oxidoreductase (EC 1.1.1.100), encoded by APHY01000030_1_16.
- H+ + NADPH + 15-methyl-3-oxo-hexa-decanoyl-ACP ⇌ NADP + 15-methyl-3-hydroxy-hexa-decanoyl-ACP in the cytosol. 15-methyl-3-oxo-hexa-decanoyl-ACP:NADP+ oxidoreductase (EC 1.1.1.100), encoded by APHY01000030_1_16.
- H+ + NADPH + 4-methyl-3-oxo-pentanoyl-ACP ⇌ NADP + 4-methyl-3-hydroxy-pentanoyl-ACP in the cytosol. 4-methyl-3-oxo-pentanoyl-ACP:NADP+ oxidoreductase (EC 1.1.1.100), encoded by APHY01000030_1_16.
- H+ + NADPH + 6-methyl-3-oxo-heptanoyl-ACP ⇌ NADP + 6-methyl-3-hydroxy-heptanoyl-ACP in the cytosol. 6-methyl-3-oxo-heptanoyl-ACP:NADP+ oxidoreductase (EC 1.1.1.100), encoded by APHY01000030_1_16.
- H+ + NADPH + 8-methyl-3-oxo-nonanoyl-ACP ⇌ NADP + 8-methyl-3-hydroxy-nonanoyl-ACP in the cytosol. 8-methyl-3-oxo-nonanoyl-ACP:NADP+ oxidoreductase (EC 1.1.1.100), encoded by APHY01000030_1_16.
- H+ + NADPH + 10-methyl-3-oxo-undecanoyl-ACP ⇌ NADP + 10-methyl-3-hydroxy-undecanoyl-ACP in the cytosol. 10-methyl-3-oxo-undecanoyl-ACP:NADP+ oxidoreductase (EC 1.1.1.100), encoded by APHY01000030_1_16.
- H+ + NADPH + 12-methyl-3-oxo-tridecanoyl-ACP ⇌ NADP + 12-methyl-3-hydroxy-tridecanoyl-ACP in the cytosol. 12-methyl-3-oxo-tridecanoyl-ACP:NADP+ oxidoreductase (EC 1.1.1.100), encoded by APHY01000030_1_16.
- H+ + NADPH + 14-methyl-3-oxo-pentadecanoyl-ACP ⇌ NADP + 14-methyl-3-hydroxy-pentadecanoyl-ACP in the cytosol. 14-methyl-3-oxo-pentadecanoyl-ACP:NADP+ oxidoreductase (EC 1.1.1.100), encoded by APHY01000030_1_16.
- H+ + NADPH + 3-Oxooctodecanoyl-ACP ⇌ NADP + 3-Hydroxyoctodecanoyl-ACP in the cytosol. 3-Hydroxyoctodecanoyl-ACP:NADP+ oxidoreductase (EC 1.1.1.100), encoded by APHY01000030_1_16.
- H+ + Malonyl-acyl-carrierprotein- + cis-dec-3-enoyl-[acyl-carrier protein] → CO2 + ACP + 3-oxo-cis-dodec-5-enoyl-[acyl-carrier protein] in the cytosol. 3-oxoacyl-[acyl-carrier-protein] synthase (n-C12:1) (EC 2.3.1.179, 2.3.1.41), encoded by APHY01000030_1_13.
- H+ + NADPH + 3-oxo-cis-dodec-5-enoyl-[acyl-carrier protein] ⇌ NADP + (R)-3-hydroxy-cis-dodec-5-enoyl-[acyl-carrier protein] in the cytosol. 3-oxoacyl-[acyl-carrier-protein] reductase (n-C12:1) (EC 1.1.1.100), encoded by APHY01000030_1_16.
- H+ + Malonyl-acyl-carrierprotein- + cis-dodec-5-enoyl-[acyl-carrier protein] → CO2 + ACP + 3-oxo-cis-myristol-7-eoyl-[acyl-carrier protein] in the cytosol. 3-oxoacyl-[acyl-carrier-protein] synthase (n-C14:1) (EC 2.3.1.179, 2.3.1.41), encoded by APHY01000030_1_13.
- H+ + NADPH + 3-oxo-cis-myristol-7-eoyl-[acyl-carrier protein] ⇌ NADP + (R)-3-hydroxy-cis-myristol-7-eoyl-[acyl-carrier protein] in the cytosol. 3-oxoacyl-[acyl-carrier-protein] reductase (n-C14:1) (EC 1.1.1.100), encoded by APHY01000030_1_16.
- H+ + Malonyl-acyl-carrierprotein- + Tetradecenoyl-ACP → CO2 + ACP + 3-oxo-cis-palm-9-eoyl-[acyl-carrier protein] in the cytosol. 3-oxoacyl-[acyl-carrier-protein] synthase (n-C16:1) (EC 2.3.1.179, 2.3.1.41), encoded by APHY01000030_1_13.
- H+ + NADPH + 3-oxo-cis-palm-9-eoyl-[acyl-carrier protein] ⇌ NADP + (R)-3-hydroxy-cis-palm-9-eoyl-[acyl-carrier protein] in the cytosol. 3-oxoacyl-[acyl-carrier-protein] reductase (n-C16:1) (EC 1.1.1.100), encoded by APHY01000030_1_16.
- H+ + Malonyl-acyl-carrierprotein- + Palmitoyl-ACP → CO2 + ACP + 3-Oxooctadecanoyl-[acyl-carrier protein] in the cytosol. 3-oxoacyl-[acyl-carrier-protein] synthase (n-C18:0) (EC 2.3.1.179, 2.3.1.41), encoded by APHY01000030_1_13.
- H+ + NADPH + 3-Oxooctadecanoyl-[acyl-carrier protein] ⇌ NADP + R-3-Hydroxyoctadecanoyl-acyl-carrierprotein- in the cytosol. 3-oxoacyl-[acyl-carrier-protein] reductase (n-C18:0) (EC 1.1.1.100), encoded by APHY01000030_1_16.
- H+ + Malonyl-acyl-carrierprotein- + Hexadecenoyl-ACP → CO2 + ACP + 3-oxo-cis-vacc-11-enoyl-[acyl-carrier protein] in the cytosol. 3-oxoacyl-[acyl-carrier-protein] synthase (n-C18:1) (EC 2.3.1.179, 2.3.1.41), encoded by APHY01000030_1_13.
- H+ + NADPH + 3-oxo-cis-vacc-11-enoyl-[acyl-carrier protein] ⇌ NADP + (R)-3-hydroxy-cis-vacc-11-enoyl-[acyl-carrier protein] in the cytosol. 3-oxoacyl-[acyl-carrier-protein] reductase (n-C18:1) (EC 1.1.1.100), encoded by APHY01000030_1_16.
- 12 H+ + 8 NADPH + 4 Malonyl-acyl-carrierprotein- + Iso-C6:0 ACP → 4 CO2 + 4 H2O + 8 NADP + 4 ACP + Iso-C14:0 ACP in the cytosol. b-ketoacyl synthetase (Iso-C14:0) (EC 2.3.1.179, 2.3.1.41), encoded by APHY01000030_1_13.
- 12 H+ + 8 NADPH + 4 Malonyl-acyl-carrierprotein- + Iso-C7:0 ACP → 4 CO2 + 4 H2O + 8 NADP + 4 ACP + iso-C15:0 ACP in the cytosol. b-ketoacyl synthetase (Iso-C15:0) (EC 2.3.1.179, 2.3.1.41), encoded by APHY01000030_1_13.
- 15 H+ + 10 NADPH + 5 Malonyl-acyl-carrierprotein- + Fatty Acid (n-C5:0 ACP) → 5 CO2 + 5 H2O + 10 NADP + 5 ACP + pentadecanoyl-ACP (n-C15:0ACP) in the cytosol. b-ketoacyl synthetase (C15:0) (EC 2.3.1.179, 2.3.1.41), encoded by APHY01000030_1_13.
- 15 H+ + 10 NADPH + 5 Malonyl-acyl-carrierprotein- + Iso-C6:0 ACP → 5 CO2 + 5 H2O + 10 NADP + 5 ACP + Iso-C16:0 ACP in the cytosol. b-ketoacyl synthetase (Iso-C16:0) (EC 2.3.1.179, 2.3.1.41), encoded by APHY01000030_1_13.
- 18 H+ + 12 NADPH + 6 Malonyl-acyl-carrierprotein- + Fatty Acid (n-C5:0 ACP) → 6 CO2 + 6 H2O + 12 NADP + 6 ACP + heptadecanoyl-ACP (n-C17:0ACP) in the cytosol. b-ketoacyl synthetase (C17:0) (EC 2.3.1.179, 2.3.1.41), encoded by APHY01000030_1_13.